Organism: Porphyromonas endodontalis ATCC 35406
Category: Metabolite Pathway / Metabolic
Propagated by homology from SMP0000851

Summary:
E. coli lipid A is synthesized on the cytoplasmic surface of the inner membrane. Starting with either the fructose 6-phosphate produced by glycolysis and pyruvate dehydrogenase or obtained from the interaction with D-fructose interacting with a mannose PTS permease. Fructose 6-phosphate interacts with L-glutamine through a D-fructose-6-phosphate aminotransferase resulting into a L-glutamic acid and a glucosamine 6-phosphate. The latter compound is isomerized through a phosphoglucosamine mutase resulting a glucosamine 1-phosphate. This compound is acetylated, interacting with acetyl-CoA through a bifunctional protein glmU resulting in a Coenzyme A, hydrogen ion and N-acetyl-glucosamine 1-phosphate. The latter interacts with UTP and hydrogen ion through the bifunctional protein glmU resulting in a pyrophosphate and a UDP-N-acetylglucosamine. UDP-N-acetylglucosamine iinteracts with (3R)-3-hydroxymyristoyl-[acp] through an UDP-N-acetylglucosamine acyltransferase resulting in a holo-[acp] and a UDP-3-O[(3R)-3-hydroxymyristoyl]-N-acetyl-alpha-D-glucosamine. The latter continues and reacts with water through UDP-3-O-acyl-N-acetylglucosamine deacetylase resulting in an acetic acid and UDP-3-O-(3-hydroxymyristoyl)-α-D-glucosamine. The latter compound interacts with (3R)-3-hydroxymyristoyl-[acp] through UDP-3-O-(R-3-hydroxymyristoyl)-glucosamine N-acyltransferase releasing a hydrogen ion, a holo-acp and UDP-2-N,3-O-bis[(3R)-3-hydroxytetradecanoyl]-α-D-glucosamine. The latter compound is hydrolase by interacting with water and a UDP-2,3-diacylglucosamine hydrolase resulting in UMP, hydrogen ion and 2,3-bis[(3R)-3-hydroxymyristoyl]-α-D-glucosaminyl 1-phosphate. The latter interacts with a UDP-2-N,3-O-bis[(3R)-3-hydroxytetradecanoyl]-α-D-glucosamine through a lipid A disaccharide synthase resulting in a release of UDP, hydrogen ion and a lipid A disaccharide. The lipid A disaccharide is phosphorylated by an ATP mediated tetraacyldisaccharide 4'-kinase resulting in the release of hydrogen ion and lipid IVA. A D-ribulose 5-phosphate is isomerized with D-arabinose 5-phosphate isomerase 2 resulting in a D-arabinose 5-phosphate. D-arabinose 5-phosphate interacts with water and phosphoenolpyruvic acid through a 3-deoxy-D-manno-octulosonate 8-phosphate synthase resulting in the release of phosphate and 3-deoxy-D-manno-octulosonate 8-phosphate. This compound interacts with water through a 3-deoxy-D-manno-octulosonate 8-phosphate phosphatase thus releasing a phosphate and a 3-deoxy-D-manno-octulosonate. The latter compound interacts with CTP through a 3-deoxy-D-manno-octulosonate cytidylyltransferase resulting in a pyrophosphate and CMP-3-deoxy-α-D-manno-octulosonate. CMP-3-deoxy-α-D-manno-octulosonate and lipid IVA interact with each other through a KDO transferase resulting in CMP, hydrogen ion and alpha-Kdo-(2-->6)-lipid IVA. The latter compound reacts with CMP-3-deoxy-α-D-manno-octulosonate through a KDO transferase resulting in a CMP, hydrogen ion, and a a-Kdo-(2->4)-a-Kdo-(2->6)-lipid IVA. The latter compound can either react with a palmitoleoyl-acp through a palmitoleoyl acyltransferase resulting in the release of a holo-acyl carriere protein and a Kdo2-palmitoleoyl-lipid IVa which in turn reacts with a myristoyl-acp through a myristoyl-acp dependent acyltransferase resulting in a release of a holo-acp and a Kdo2-lipid A, cold adapted, or it can interact with a dodecanoyl-[acp] lauroyl acyltransferase resulting in a holo-[acp] and a (KDO)2-(lauroyl)-lipid IVA. The latter compound reacts with a myristoyl-[acp] through a myristoyl-acyl carrier protein (ACP)-dependent acyltransferase resulting in a holo-[acp], (KDO)2-lipid A. The latter compound reacts with ADP-L-glycero-beta-D-manno-heptose through ADP-heptose:LPS heptosyltransferase I resulting hydrogen ion, ADP, heptosyl-KDO2-lipid A. The latter compound interacts with ADP-L-glycero-beta-D-manno-heptose through ADP-heptose:LPS heptosyltransferase II resulting in ADP, hydrogen ion and (heptosyl)2-Kdo2-lipid A. The latter compound UDP-glucose interacts with (heptosyl)2-Kdo2-lipid A resulting in UDP, hydrogen ion and glucosyl-(heptosyl)2-Kdo2-lipid A. Glucosyl-(heptosyl)2-Kdo2-lipid A (Escherichia coli) is phosphorylated through an ATP-mediated lipopolysaccharide core heptose (I) kinase resulting in ADP, hydrogen ion and glucosyl-(heptosyl)2-Kdo2-lipid A-phosphate. The latter compound interacts with ADP-L-glycero-beta-D-manno-heptose through a lipopolysaccharide core heptosyl transferase III resulting in ADP, hydrogen ion, and glucosyl-(heptosyl)3-Kdo2-lipid A-phosphate. The latter compound is phosphorylated through an ATP-driven lipopolysaccharide core heptose (II) kinase resulting in ADP, hydrogen ion and glucosyl-(heptosyl)3-Kdo2-lipid A-bisphosphate. The latter compound interacts with UDP-alpha-D-galactose through a UDP-D-galactose:(glucosyl)lipopolysaccharide-1,6-D-galactosyltransferase resulting in a UDP, a hydrogen ion and a galactosyl-glucosyl-(heptosyl)3-Kdo2-lipid A-bisphosphate. The latter compound interacts with UDP-glucose through a (glucosyl)LPS α-1,3-glucosyltransferase resulting in a hydrogen ion, a UDP and galactosyl-(glucosyl)2-(heptosyl)3-Kdo2-lipid A-bisphosphate. This compound then interacts with UDP-glucose through a UDP-glucose:(glucosyl)LPS α-1,2-glucosyltransferase resulting in UDP, a hydrogen ion and galactosyl-(glucosyl)3-(heptosyl)3-Kdo2-lipid A-bisphosphate. This compound then interacts with ADP-L-glycero-beta-D-manno-heptose through a lipopolysaccharide core biosynthesis; heptosyl transferase IV; probably hexose transferase resulting in a Lipid A-core. A lipid A-core is then exported into the periplasmic space by a lipopolysaccharide ABC transporter. The lipid A-core is then flipped to the outer surface of the inner membrane by the ATP-binding cassette (ABC) transporter, MsbA. An additional integral membrane protein, YhjD, has recently been implicated in LPS export across the IM. The smallest LPS derivative that supports viability in E. coli is lipid IVA. However, it requires mutations in either MsbA or YhjD, to suppress the normally lethal consequence of an incomplete lipid A . Recent studies with deletion mutants implicate the periplasmic protein LptA, the cytosolic protein LptB, and the IM proteins LptC, LptF, and LptG in the subsequent transport of nascent LPS to the outer membrane (OM), where the LptD/LptE complex flips LPS to the outer surface.

Pathway: Lipopolysaccharide Biosynthesis (SMP0401998)